AGORA2 Blautia nov ERR2230075: genome-scale metabolic model of Blautia nov ERR2230075 (version 2.01)
AGORA2 reconstructs the metabolism of human-associated microbes: drafts from KBase/ModelSEED refined with the DEMETER pipeline (Heinken et al. 2023, PMID 36658342).

The model has 1128 reactions, 1037 metabolites and 838 genes. Metabolites by compartment: cytosol 915, extracellular space 122.

Subsystems (reactions, genes):
- Glycerophospholipid metabolism: 172, 25
- Transport, extracellular: 133, 156
- Exchange/demand reaction: 131, 128
- Fatty acid synthesis: 88, 7
- Cell wall biosynthesis: 53, 28
- Nucleotide interconversion: 44, 36
- Vitamin B12 metabolism: 26, 17
- Glycolysis/gluconeogenesis: 25, 37
- Pyrimidine synthesis: 23, 21
- Folate metabolism: 21, 16
- Starch and sucrose metabolism: 21, 31
- Valine, leucine, and isoleucine metabolism: 20, 14
- Pyruvate metabolism: 20, 25
- Peptide metabolism: 18, 4
- Methionine and cysteine metabolism: 17, 16
- Pentose phosphate pathway: 17, 25
- Ubiquinone and other terpenoid-quinone biosynthesis: 15, 2
- NAD metabolism: 15, 12
- Arginine and proline metabolism: 14, 25
- Aminosugar metabolism: 14, 16
- Terpenoid backbone biosynthesis: 14, 9
- Glycine, serine, alanine, and threonine metabolism: 12, 15
- Purine synthesis: 11, 10
- Histidine metabolism: 11, 11
- Purine catabolism: 10, 12
- Phenylalanine metabolism: 10, 13
- Citric acid cycle: 10, 7
- Vitamin B2 metabolism: 9, 8
- Urea cycle: 8, 10
- CoA synthesis: 8, 7
- Alanine and aspartate metabolism: 8, 12
- Tryptophan metabolism: 8, 7
- Pyrimidine catabolism: 8, 7
- Lysine metabolism: 7, 8
- Vitamin B6 metabolism: 7, 6
- Fructose and mannose metabolism: 7, 13
- Pentose and glucuronate interconversions: 6, 7
- Reactions with no subsystem: 6, 15
- Wood-Ljungdahl Pathway: 6, 0
- Thiamine metabolism: 6, 9
- Galactose metabolism: 5, 16
- Plant polysaccharide degradation: 5, 4
- Glutamate metabolism: 5, 10
- Propanoate metabolism: 4, 7
- Nucleotide salvage pathway: 4, 3
- Heme synthesis: 4, 4
- Cholesterol metabolism: 4, 3
- Glyoxylate and dicarboxylate metabolism: 4, 8
- Inositol phosphate metabolism: 4, 2
- Unassigned: 4, 6
- Beta-alanine metabolism: 3, 1
- Tyrosine metabolism: 3, 7
- Fatty acid oxidation: 2, 3
- Glutathione metabolism: 2, 4
- Nucleotide sugar metabolism: 2, 3
- Lipopolysaccharide biosynthesis: 2, 4
- tRNA Charging: 2, 2
- Biotin metabolism: 1, 4
- Benzoate degradation: 1, 4
- Methane metabolism: 1, 3
- Tetrahydrobiopterin metabolism: 1, 1
- Squalene and cholesterol synthesis: 1, 1
- Oxidative phosphorylation: 1, 1
- Porphyrin and chlorophyll metabolism: 1, 1
- Selenoamino acid metabolism: 1, 1
- ROS detoxification: 1, 4
- Sulfur metabolism: 1, 2